# Biosynthesis of amino acids - Arsenophonus nasoniae
KEGG pathway ans01230
Organism: Arsenophonus nasoniae (Prokaryotes > Bacteria > Enterobacteria > Arsenophonus)
Projected from a reference pathway through KEGG orthologs, so not all of it need apply to this organism.
Class: Pathway map

This map presents a modular architecture of the biosynthesis pathways of twenty amino acids, which may be viewed as consisting of the core part and its extensions. The core part is the KEGG module for conversion of three-carbon compounds from glyceraldehyde-3P to pyruvate, together with the pathways around serine and glycine. This KEGG module is the most conserved one in the KEGG MODULE database and is found in almost all the completely sequenced genomes. The extensions are the pathways containing the reaction modules RM001, RM033, RM032, and RM002 for biosynthesis of branched-chain amino acids (left) and basic amino acids (bottom), and the pathways for biosynthesis of histidine and aromatic amino acids (top right). It is interesting to note that the so-called essential amino acids that cannot be synthesized in human and other organisms generally appear in these extensions. Furthermore, the bottom extension of basic amino acids appears to be most divergent containing multiple pathways for lysine biosynthesis and multiple gene sets for arginine biosynthesis.

[Valine/isoleucine biosynthesis, pyruvate => valine / 2-oxobutanoate => isoleucine (module M00019, complete in this genome)]
1) Pyruvate => (S)-2-Acetolactate. (S)-2-Acetolactate + CO2 <=> 2 Pyruvate (R00226, EC 2.2.1.6). Catalysed by acetolactate synthase I/II/III large subunit: ilvG (ArsFIN_01930), ilvB2 (ArsFIN_17370); acetolactate synthase II small subunit: ilvM (ArsFIN_01940).
2) (S)-2-Acetolactate <=> 3-Hydroxy-3-methyl-2-oxobutanoic acid (R05071, EC 1.1.1.86). Catalysed by ketol-acid reductoisomerase: ilvC (ArsFIN_01990).
3) 3-Hydroxy-3-methyl-2-oxobutanoic acid => (R)-2,3-Dihydroxy-3-methylbutanoate. (R)-2,3-Dihydroxy-3-methylbutanoate + NADP+ <=> 3-Hydroxy-3-methyl-2-oxobutanoic acid + NADPH + H+ (R04440, EC 1.1.1.86). Catalysed by ketol-acid reductoisomerase: ilvC.
  Alternative to steps 2-3: (S)-2-Acetolactate => (R)-2,3-Dihydroxy-3-methylbutanoate. (R)-2,3-Dihydroxy-3-methylbutanoate + NADP+ <=> (S)-2-Acetolactate + NADPH + H+ (R04439, EC 1.1.1.86). Catalysed by ketol-acid reductoisomerase: ilvC.
4) (R)-2,3-Dihydroxy-3-methylbutanoate => 3-Methyl-2-oxobutanoic acid. (R)-2,3-Dihydroxy-3-methylbutanoate <=> 3-Methyl-2-oxobutanoic acid + H2O (R04441, EC 4.2.1.9). Catalysed by dihydroxy-acid dehydratase: ilvD (ArsFIN_01960).
5) 3-Methyl-2-oxobutanoic acid <=> L-Valine. L-Valine + 2-Oxoglutarate <=> 3-Methyl-2-oxobutanoic acid + L-Glutamate (R01214, EC 2.6.1.42). Catalysed by branched-chain amino acid aminotransferase: ilvE (ArsFIN_01950).
6) New starting compound: 2-Oxobutanoate => (S)-2-Aceto-2-hydroxybutanoate. Pyruvate + 2-Oxobutanoate <=> (S)-2-Aceto-2-hydroxybutanoate + CO2 (R08648, EC 2.2.1.6). Catalysed by acetolactate synthase I/II/III large subunit: ilvG, ilvB2; acetolactate synthase II small subunit: ilvM.
7) (S)-2-Aceto-2-hydroxybutanoate <=> (R)-3-Hydroxy-3-methyl-2-oxopentanoate (R05069, EC 1.1.1.86). Catalysed by ketol-acid reductoisomerase: ilvC.
8) (R)-3-Hydroxy-3-methyl-2-oxopentanoate => (R)-2,3-Dihydroxy-3-methylpentanoate. (R)-2,3-Dihydroxy-3-methylpentanoate + NADP+ <=> (R)-3-Hydroxy-3-methyl-2-oxopentanoate + NADPH + H+ (R05068, EC 1.1.1.86). Catalysed by ketol-acid reductoisomerase: ilvC.
9) (R)-2,3-Dihydroxy-3-methylpentanoate => (S)-3-Methyl-2-oxopentanoic acid. (R)-2,3-Dihydroxy-3-methylpentanoate <=> (S)-3-Methyl-2-oxopentanoic acid + H2O (R05070, EC 4.2.1.9). Catalysed by dihydroxy-acid dehydratase: ilvD.
10) (S)-3-Methyl-2-oxopentanoic acid <=> L-Isoleucine. L-Isoleucine + 2-Oxoglutarate <=> (S)-3-Methyl-2-oxopentanoic acid + L-Glutamate (R02199, EC 2.6.1.42). Catalysed by branched-chain amino acid aminotransferase: ilvE.

[Shikimate pathway, phosphoenolpyruvate + erythrose-4P => chorismate (module M00022, complete in this genome)]
1) Phosphoenolpyruvate + D-Erythrose 4-phosphate => 2-Dehydro-3-deoxy-D-arabino-heptonate 7-phosphate. Phosphoenolpyruvate + D-Erythrose 4-phosphate + H2O <=> 2-Dehydro-3-deoxy-D-arabino-heptonate 7-phosphate + Orthophosphate (R01826, EC 2.5.1.54). Catalysed by 3-deoxy-7-phosphoheptulonate synthase: aroF (ArsFIN_09970), aroG (ArsFIN_12420), aroH (ArsFIN_22060).
2) 2-Dehydro-3-deoxy-D-arabino-heptonate 7-phosphate => 3-Dehydroquinate. 2-Dehydro-3-deoxy-D-arabino-heptonate 7-phosphate <=> 3-Dehydroquinate + Orthophosphate (R03083, EC 4.2.3.4). Catalysed by 3-dehydroquinate synthase: aroB (ArsFIN_06580).
3) 3-Dehydroquinate => 3-Dehydroshikimate. 3-Dehydroquinate <=> 3-Dehydroshikimate + H2O (R03084, EC 4.2.1.10). Catalysed by 3-dehydroquinate dehydratase II: aroQ (ArsFIN_39530).
4) 3-Dehydroshikimate => Shikimate. Shikimate + NADP+ <=> 3-Dehydroshikimate + NADPH + H+ (R02413, EC 1.1.1.25). Catalysed by shikimate dehydrogenase: aroE (ArsFIN_40780).
5) Shikimate => Shikimate 3-phosphate. ATP + Shikimate <=> ADP + Shikimate 3-phosphate (R02412, EC 2.7.1.71). Catalysed by shikimate kinase: aroK (ArsFIN_06590), aroL (ArsFIN_09780).
6) Shikimate 3-phosphate => 5-O-(1-Carboxyvinyl)-3-phosphoshikimate. Phosphoenolpyruvate + Shikimate 3-phosphate <=> Orthophosphate + 5-O-(1-Carboxyvinyl)-3-phosphoshikimate (R03460, EC 2.5.1.19). Catalysed by 3-phosphoshikimate 1-carboxyvinyltransferase: aroA (ArsFIN_13000).
7) 5-O-(1-Carboxyvinyl)-3-phosphoshikimate => Chorismate. 5-O-(1-Carboxyvinyl)-3-phosphoshikimate <=> Chorismate + Orthophosphate (R01714, EC 4.2.3.5). Catalysed by chorismate synthase: aroC (ArsFIN_26840).

[Tryptophan biosynthesis, chorismate => tryptophan (module M00023, complete in this genome)]
1) Chorismate => Anthranilate. Chorismate + Ammonia <=> Anthranilate + Pyruvate + H2O (R00985, EC 4.1.3.27). Catalysed by anthranilate synthase component I: trpE (ArsFIN_19800); anthranilate synthase component II: trpG_1 (ArsFIN_19810). Alternatively: Chorismate + L-Glutamine <=> Anthranilate + Pyruvate + L-Glutamate (R00986, EC 4.1.3.27). Catalysed by anthranilate synthase component I: trpE; anthranilate synthase component II: trpG_1.
2) Anthranilate => N-(5-Phospho-D-ribosyl)anthranilate. N-(5-Phospho-D-ribosyl)anthranilate + Diphosphate <=> Anthranilate + 5-Phospho-alpha-D-ribose 1-diphosphate (R01073, EC 2.4.2.18). Catalysed by anthranilate phosphoribosyltransferase: trpGD (ArsFIN_19820).
3) N-(5-Phospho-D-ribosyl)anthranilate <=> 1-(2-Carboxyphenylamino)-1-deoxy-D-ribulose 5-phosphate (R03509, EC 5.3.1.24). Catalysed by indole-3-glycerol phosphate synthase / phosphoribosylanthranilate isomerase: trpC (ArsFIN_19830).
4) 1-(2-Carboxyphenylamino)-1-deoxy-D-ribulose 5-phosphate => Indoleglycerol phosphate. 1-(2-Carboxyphenylamino)-1-deoxy-D-ribulose 5-phosphate <=> Indoleglycerol phosphate + CO2 + H2O (R03508, EC 4.1.1.48). Catalysed by indole-3-glycerol phosphate synthase / phosphoribosylanthranilate isomerase: trpC.
5) Indoleglycerol phosphate => L-Tryptophan. L-Serine + Indoleglycerol phosphate <=> L-Tryptophan + D-Glyceraldehyde 3-phosphate + H2O (R02722, EC 4.2.1.20). Catalysed by tryptophan synthase alpha chain: trpA (ArsFIN_19850); tryptophan synthase beta chain: trpB (ArsFIN_19840).

[Glycolysis, core module involving three-carbon compounds (module M00002, complete in this genome)]
1) Glycerone phosphate <=> D-Glyceraldehyde 3-phosphate. D-Glyceraldehyde 3-phosphate <=> Glycerone phosphate (R01015, EC 5.3.1.1). Catalysed by triosephosphate isomerase (TIM): tpiA (ArsFIN_00850).
2) D-Glyceraldehyde 3-phosphate <=> 3-Phospho-D-glyceroyl phosphate. D-Glyceraldehyde 3-phosphate + Orthophosphate + NAD+ <=> 3-Phospho-D-glyceroyl phosphate + NADH + H+ (R01061, EC 1.2.1.12). Catalysed by glyceraldehyde 3-phosphate dehydrogenase (phosphorylating): gapA (ArsFIN_20090).
3) 3-Phospho-D-glyceroyl phosphate <=> 3-Phospho-D-glycerate. ATP + 3-Phospho-D-glycerate <=> ADP + 3-Phospho-D-glyceroyl phosphate (R01512, EC 2.7.2.3). Catalysed by phosphoglycerate kinase: pgk (ArsFIN_36450).
4) 3-Phospho-D-glycerate <=> 2-Phospho-D-glycerate. 2-Phospho-D-glycerate <=> 3-Phospho-D-glycerate (R01518, EC 5.4.2.11). Catalysed by 2,3-bisphosphoglycerate-dependent phosphoglycerate mutase: gpmA (ArsFIN_12430); 2,3-bisphosphoglycerate-dependent phosphoglycerate mutase: pspA_2 (ArsFIN_35550).
5) 2-Phospho-D-glycerate <=> Phosphoenolpyruvate. 2-Phospho-D-glycerate <=> Phosphoenolpyruvate + H2O (R00658, EC 4.2.1.11). Catalysed by enolase 1/2/3: eno (ArsFIN_36560).
6) Phosphoenolpyruvate => Pyruvate. ATP + Pyruvate <=> ADP + Phosphoenolpyruvate (R00200, EC 2.7.1.40). Catalysed by pyruvate kinase: pykA (ArsFIN_18420), pykF (ArsFIN_21860).

[Threonine biosynthesis, aspartate => homoserine => threonine (module M00018, complete in this genome)]
1) L-Aspartate => 4-Phospho-L-aspartate. ATP + L-Aspartate <=> ADP + 4-Phospho-L-aspartate (R00480, EC 2.7.2.4). Catalysed by aspartate kinase: lysC (ArsFIN_40560); bifunctional aspartokinase / homoserine dehydrogenase 1: thrA (ArsFIN_35510); bifunctional aspartokinase / homoserine dehydrogenase 2: metL (ArsFIN_00620).
2) 4-Phospho-L-aspartate => L-Aspartate 4-semialdehyde. L-Aspartate 4-semialdehyde + Orthophosphate + NADP+ <=> 4-Phospho-L-aspartate + NADPH + H+ (R02291, EC 1.2.1.11). Catalysed by aspartate-semialdehyde dehydrogenase: asd (ArsFIN_01560).
3) L-Aspartate 4-semialdehyde => L-Homoserine. L-Homoserine + NAD+ <=> L-Aspartate 4-semialdehyde + NADH + H+ (R01773, EC 1.1.1.3). Catalysed by bifunctional aspartokinase / homoserine dehydrogenase 1: thrA; bifunctional aspartokinase / homoserine dehydrogenase 2: metL. Alternatively: L-Homoserine + NADP+ <=> L-Aspartate 4-semialdehyde + NADPH + H+ (R01775, EC 1.1.1.3). Catalysed by bifunctional aspartokinase / homoserine dehydrogenase 1: thrA; bifunctional aspartokinase / homoserine dehydrogenase 2: metL.
4) L-Homoserine => O-Phospho-L-homoserine. ATP + L-Homoserine <=> ADP + O-Phospho-L-homoserine (R01771, EC 2.7.1.39). Catalysed by homoserine kinase: thrB (ArsFIN_35500).
5) O-Phospho-L-homoserine => L-Threonine. O-Phospho-L-homoserine + H2O <=> L-Threonine + Orthophosphate (R01466, EC 4.2.3.1). Catalysed by threonine synthase: thrC (ArsFIN_35490).

[Pentose phosphate pathway, non-oxidative phase, fructose-6P => ribose-5P (module M00007, complete in this genome)]
1) D-Fructose 6-phosphate + D-Glyceraldehyde 3-phosphate <=> D-Erythrose 4-phosphate + D-Xylulose 5-phosphate (R01067, EC 2.2.1.1). Catalysed by transketolase: tktA (ArsFIN_36470).
2) D-Erythrose 4-phosphate + D-Fructose 6-phosphate <=> Sedoheptulose 7-phosphate + D-Glyceraldehyde 3-phosphate. Sedoheptulose 7-phosphate + D-Glyceraldehyde 3-phosphate <=> D-Erythrose 4-phosphate + D-Fructose 6-phosphate (R08575, EC 2.2.1.2). Catalysed by transaldolase: talB (ArsFIN_35470).
3) Sedoheptulose 7-phosphate + D-Glyceraldehyde 3-phosphate <=> D-Ribose 5-phosphate + D-Xylulose 5-phosphate (R01641, EC 2.2.1.1). Catalysed by transketolase: tktA.
4) D-Xylulose 5-phosphate <=> D-Ribulose 5-phosphate. D-Ribulose 5-phosphate <=> D-Xylulose 5-phosphate (R01529, EC 5.1.3.1). Catalysed by ribulose-phosphate 3-epimerase: rpe (ArsFIN_06550).
5) D-Ribulose 5-phosphate <=> D-Ribose 5-phosphate. D-Ribose 5-phosphate <=> D-Ribulose 5-phosphate (R01056, EC 5.3.1.6). Catalysed by ribose 5-phosphate isomerase A: rpiA (ArsFIN_31790).

[Serine biosynthesis, glycerate-3P => serine (module M00020, complete in this genome)]
1) 3-Phospho-D-glycerate <=> 3-Phosphonooxypyruvate. 3-Phospho-D-glycerate + NAD+ <=> 3-Phosphonooxypyruvate + NADH + H+ (R01513, EC 1.1.1.95). Catalysed by D-3-phosphoglycerate dehydrogenase / 2-oxoglutarate reductase: serA (ArsFIN_31780).
2) 3-Phosphonooxypyruvate <=> O-Phospho-L-serine. O-Phospho-L-serine + 2-Oxoglutarate <=> 3-Phosphonooxypyruvate + L-Glutamate (R04173, EC 2.6.1.52). Catalysed by phosphoserine aminotransferase: serC (ArsFIN_12990).
3) O-Phospho-L-serine => L-Serine. O-Phospho-L-serine + H2O <=> L-Serine + Orthophosphate (R00582, EC 3.1.3.3). Catalysed by phosphoserine phosphatase: serB (ArsFIN_35630).

[Phenylalanine biosynthesis, chorismate => phenylpyruvate => phenylalanine (module M00024, complete in this genome)]
1) Chorismate <=> Prephenate (R01715, EC 5.4.99.5). Catalysed by chorismate mutase: pheA2 (ArsFIN_16260); chorismate mutase / prephenate dehydratase: pheA (ArsFIN_09990); chorismate mutase / prephenate dehydrogenase: tyrA (ArsFIN_09980).
2) Prephenate => Phenylpyruvate. Prephenate <=> Phenylpyruvate + H2O + CO2 (R01373, EC 4.2.1.51, 4.2.1.91). Catalysed by cyclohexadienyl dehydratase: pheC (ArsFIN_15150); chorismate mutase / prephenate dehydratase: pheA.
3) Phenylpyruvate => L-Phenylalanine. L-Phenylalanine + 2-Oxoglutarate <=> Phenylpyruvate + L-Glutamate (R00694, EC 2.6.1.1, 2.6.1.57). Catalysed by aspartate aminotransferase: aspC (ArsFIN_13880); aromatic-amino-acid transaminase: tyrB (ArsFIN_38070).

[Tyrosine biosynthesis, chorismate => HPP => tyrosine (module M00025, complete in this genome)]
1) Chorismate => Prephenate. Reaction R01715 (pheA2, pheA, tyrA), as in step 1 of module M00024.
2) Prephenate => 3-(4-Hydroxyphenyl)pyruvate. Prephenate + NAD+ <=> 3-(4-Hydroxyphenyl)pyruvate + CO2 + NADH + H+ (R01728, EC 1.3.1.12). Catalysed by chorismate mutase / prephenate dehydrogenase: tyrA.
3) 3-(4-Hydroxyphenyl)pyruvate => L-Tyrosine. L-Tyrosine + 2-Oxoglutarate <=> 3-(4-Hydroxyphenyl)pyruvate + L-Glutamate (R00734, EC 2.6.1.1, 2.6.1.57). Catalysed by aspartate aminotransferase: aspC; aromatic-amino-acid transaminase: tyrB.

[Citrate cycle, first carbon oxidation, oxaloacetate => 2-oxoglutarate (module M00010, complete in this genome)]
1) Oxaloacetate + Acetyl-CoA => Citrate. Citrate + CoA <=> Acetyl-CoA + H2O + Oxaloacetate (R00351, EC 2.3.3.1). Catalysed by citrate synthase: gltA (ArsFIN_12170).
2) Citrate => Isocitrate. Citrate <=> cis-Aconitate + H2O (R01325, EC 4.2.1.3). Catalysed by aconitate hydratase 2 / 2-methylisocitrate dehydratase: acnB (ArsFIN_31890); aconitate hydratase A / 2-methylisocitrate dehydratase: acnA (ArsFIN_19700). Then: Isocitrate <=> cis-Aconitate + H2O (R01900, EC 4.2.1.3). Catalysed by aconitate hydratase 2 / 2-methylisocitrate dehydratase: acnB; aconitate hydratase A / 2-methylisocitrate dehydratase: acnA. Alternatively: Citrate <=> Isocitrate (R01324, EC 4.2.1.3). Catalysed by aconitate hydratase 2 / 2-methylisocitrate dehydratase: acnB; aconitate hydratase A / 2-methylisocitrate dehydratase: acnA.
3) Isocitrate => 2-Oxoglutarate. Isocitrate + NADP+ <=> Oxalosuccinate + NADPH + H+ (R01899, EC 1.1.1.42). Catalysed by isocitrate dehydrogenase: icd (ArsFIN_24470). Then: Oxalosuccinate <=> 2-Oxoglutarate + CO2 (R00268, EC 1.1.1.42). Catalysed by isocitrate dehydrogenase: icd. Alternatively: Isocitrate + NADP+ <=> 2-Oxoglutarate + CO2 + NADPH + H+ (R00267, EC 1.1.1.42). Catalysed by isocitrate dehydrogenase: icd.

[Proline biosynthesis, glutamate => proline (module M00015, complete in this genome)]
1) L-Glutamate => L-Glutamyl 5-phosphate. ATP + L-Glutamate <=> ADP + L-Glutamyl 5-phosphate (R00239, EC 2.7.2.11). Catalysed by glutamate 5-kinase: proB (ArsFIN_09760).
2) L-Glutamyl 5-phosphate => L-Glutamate 5-semialdehyde. L-Glutamate 5-semialdehyde + Orthophosphate + NADP+ <=> L-Glutamyl 5-phosphate + NADPH + H+ (R03313, EC 1.2.1.41). Catalysed by glutamate-5-semialdehyde dehydrogenase: proA (ArsFIN_09770).
3) L-Glutamate 5-semialdehyde => (S)-1-Pyrroline-5-carboxylate. L-Glutamate 5-semialdehyde <=> (S)-1-Pyrroline-5-carboxylate + H2O (R03314). Non-enzymatic.
4) (S)-1-Pyrroline-5-carboxylate => L-Proline. L-Proline + NADP+ <=> (S)-1-Pyrroline-5-carboxylate + NADPH + H+ (R01251, EC 1.5.1.2). Catalysed by pyrroline-5-carboxylate reductase: proC (ArsFIN_09420).

[Cysteine biosynthesis, serine => cysteine (module M00021, complete in this genome)]
1) L-Serine => O-Acetyl-L-serine. L-Serine + Acetyl-CoA <=> O-Acetyl-L-serine + CoA (R00586, EC 2.3.1.30). Catalysed by serine O-acetyltransferase: cysE (ArsFIN_07620).
2) O-Acetyl-L-serine + Hydrogen sulfide => L-Cysteine. O-Acetyl-L-serine + Hydrogen sulfide <=> L-Cysteine + Acetate (R00897, EC 2.5.1.47). Catalysed by cysteine synthase: cysK (ArsFIN_29170).

[Lysine biosynthesis, succinyl-DAP pathway, aspartate => lysine (module M00016, partly present)]
1) L-Aspartate => 4-Phospho-L-aspartate. Reaction R00480 (lysC, thrA, metL), as in step 1 of module M00018.
2) 4-Phospho-L-aspartate => L-Aspartate 4-semialdehyde. Reaction R02291 (asd), as in step 2 of module M00018.
3) L-Aspartate 4-semialdehyde => (2S,4S)-4-Hydroxy-2,3,4,5-tetrahydrodipicolinate. L-Aspartate 4-semialdehyde + Pyruvate <=> (2S,4S)-4-Hydroxy-2,3,4,5-tetrahydrodipicolinate + H2O (R10147, EC 4.3.3.7). Catalysed by 4-hydroxy-tetrahydrodipicolinate synthase: dapA (ArsFIN_23460).
4) (2S,4S)-4-Hydroxy-2,3,4,5-tetrahydrodipicolinate => 2,3,4,5-Tetrahydrodipicolinate. 2,3,4,5-Tetrahydrodipicolinate + NAD+ + H2O <=> (2S,4S)-4-Hydroxy-2,3,4,5-tetrahydrodipicolinate + NADH + H+ (R04198, EC 1.17.1.8). Catalysed by 4-hydroxy-tetrahydrodipicolinate reductase: dapB (ArsFIN_35160). Alternatively: 2,3,4,5-Tetrahydrodipicolinate + NADP+ + H2O <=> (2S,4S)-4-Hydroxy-2,3,4,5-tetrahydrodipicolinate + NADPH + H+ (R04199, EC 1.17.1.8). Catalysed by 4-hydroxy-tetrahydrodipicolinate reductase: dapB.
5) 2,3,4,5-Tetrahydrodipicolinate => N-Succinyl-2-L-amino-6-oxoheptanedioate. Succinyl-CoA + 2,3,4,5-Tetrahydrodipicolinate + H2O <=> CoA + N-Succinyl-2-L-amino-6-oxoheptanedioate (R04365, EC 2.3.1.117). Catalysed by 2,3,4,5-tetrahydropyridine-2,6-dicarboxylate N-succinyltransferase: dapD (ArsFIN_06140).
6) N-Succinyl-2-L-amino-6-oxoheptanedioate => N-Succinyl-LL-2,6-diaminoheptanedioate. Reaction R04475. No gene is listed for this step.
7) N-Succinyl-LL-2,6-diaminoheptanedioate => LL-2,6-Diaminoheptanedioate. N-Succinyl-LL-2,6-diaminoheptanedioate + H2O <=> Succinate + LL-2,6-Diaminoheptanedioate (R02734, EC 3.5.1.18). Catalysed by succinyl-diaminopimelate desuccinylase: dapE (ArsFIN_23380).
8) LL-2,6-Diaminoheptanedioate <=> meso-2,6-Diaminoheptanedioate (R02735, EC 5.1.1.7). Catalysed by diaminopimelate epimerase: dapF (ArsFIN_02370).
9) meso-2,6-Diaminoheptanedioate => L-Lysine. meso-2,6-Diaminoheptanedioate <=> L-Lysine + CO2 (R00451, EC 4.1.1.20). Catalysed by diaminopimelate decarboxylase: lysA (ArsFIN_09530).

[Cysteine biosynthesis, methionine => cysteine (module M00609, partly present)]
1) L-Methionine => S-Adenosyl-L-methionine. Orthophosphate + Diphosphate + S-Adenosyl-L-methionine <=> ATP + L-Methionine + H2O (R00177, EC 2.5.1.6). Catalysed by S-adenosylmethionine synthetase: metK (ArsFIN_32350).
2) S-Adenosyl-L-methionine => S-Adenosyl-L-homocysteine. Reaction R10404. No gene is listed for this step.
3) S-Adenosyl-L-homocysteine => S-Ribosyl-L-homocysteine. S-Adenosyl-L-homocysteine + H2O <=> S-Ribosyl-L-homocysteine + Adenine (R00194, EC 3.2.2.9). Catalysed by adenosylhomocysteine nucleosidase: mtnN (ArsFIN_36630).
4) S-Ribosyl-L-homocysteine => L-Homocysteine. S-Ribosyl-L-homocysteine <=> (S)-4,5-Dihydroxypentane-2,3-dione + L-Homocysteine (R01291, EC 4.4.1.21). Catalysed by S-ribosylhomocysteine lyase: luxS (ArsFIN_09890).
5) L-Homocysteine => L-Cystathionine. Reaction R10305. No gene is listed for this step.
6) L-Cystathionine => L-Cysteine. L-Cystathionine + H2O <=> L-Cysteine + Ammonia + 2-Oxobutanoate (R01001, EC 4.4.1.1). Catalysed by cystathionine gamma-lyase: metC (ArsFIN_08720).

[Isoleucine biosynthesis, pyruvate => 2-oxobutanoate (module M00535, partly present)]
1) Pyruvate => (R)-2-Methylmalate. Reaction R07399. No gene is listed for this step.
2) (R)-2-Methylmalate => 2-Methylmaleate. (R)-2-Methylmalate <=> 2-Methylmaleate + H2O (R03896, EC 4.2.1.35). Catalysed by 3-isopropylmalate/(R)-2-methylmalate dehydratase large subunit: leuC1 (ArsFIN_32260); 3-isopropylmalate/(R)-2-methylmalate dehydratase small subunit: leuD (ArsFIN_32270).
3) 2-Methylmaleate => D-erythro-3-Methylmalate. 2-Methylmaleate + H2O <=> D-erythro-3-Methylmalate (R03898, EC 4.2.1.35). Catalysed by 3-isopropylmalate/(R)-2-methylmalate dehydratase large subunit: leuC1; 3-isopropylmalate/(R)-2-methylmalate dehydratase small subunit: leuD.
4) D-erythro-3-Methylmalate => 2-Oxobutanoate. 2-Oxobutanoate + CO2 + NADH + H+ <=> D-erythro-3-Methylmalate + NAD+ (R00994, EC 1.1.1.85). Catalysed by 3-isopropylmalate dehydrogenase: leuB (ArsFIN_32250).

[Formaldehyde assimilation, ribulose monophosphate pathway (module M00345, partly present)]
1) D-Ribulose 5-phosphate + Formaldehyde <=> D-arabino-Hex-3-ulose 6-phosphate. Reaction R05338. No gene is listed for this step.
2) D-arabino-Hex-3-ulose 6-phosphate <=> D-Fructose 6-phosphate. Reaction R05339. No gene is listed for this step.
3) D-Fructose 6-phosphate <=> D-Fructose 1,6-bisphosphate. ATP + D-Fructose 6-phosphate <=> ADP + D-Fructose 1,6-bisphosphate (R00756, EC 2.7.1.11). Catalysed by 6-phosphofructokinase 1: pfkA (ArsFIN_07930).
4) D-Fructose 1,6-bisphosphate <=> D-Glyceraldehyde 3-phosphate. D-Fructose 1,6-bisphosphate <=> Glycerone phosphate + D-Glyceraldehyde 3-phosphate (R01068, EC 4.1.2.13). Catalysed by fructose-bisphosphate aldolase, class II: fbaA (ArsFIN_36440); fructose-bisphosphate aldolase, class I: fbaB (ArsFIN_23750).

[Further reactions]
  L-Glutamate => N-Acetyl-L-glutamate. Acetyl-CoA + L-Glutamate <=> CoA + N-Acetyl-L-glutamate (R00259, EC 2.3.1.1). Catalysed by amino-acid N-acetyltransferase: argA (ArsFIN_05960).
  N-Acetyl-L-citrulline => L-Citrulline. N-Acetyl-L-citrulline + H2O <=> Acetate + L-Citrulline (R09107, EC 3.5.1.16). Catalysed by acetylornithine deacetylase: argE (ArsFIN_35960).
  L-Threonine => 2-Oxobutanoate. L-Threonine <=> 2-Oxobutanoate + Ammonia (R00996, EC 4.3.1.19). Catalysed by threonine dehydratase: ilvA (ArsFIN_01970).
  N-Acetylornithine => L-Ornithine. N-Acetylornithine + H2O <=> Acetate + L-Ornithine (R00669, EC 3.5.1.16). Catalysed by acetylornithine deacetylase: argE.
  Prephenate => L-Arogenate. Oxaloacetate + L-Arogenate <=> L-Aspartate + Prephenate (R01731, EC 2.6.1.57). Catalysed by aromatic-amino-acid transaminase: tyrB.
  L-Arogenate => L-Phenylalanine. L-Arogenate <=> L-Phenylalanine + H2O + CO2 (R00691, EC 4.2.1.51, 4.2.1.91). Catalysed by cyclohexadienyl dehydratase: pheC; chorismate mutase / prephenate dehydratase: pheA.
  D-Ribose 5-phosphate => 5-Phospho-alpha-D-ribose 1-diphosphate. ATP + D-Ribose 5-phosphate <=> AMP + 5-Phospho-alpha-D-ribose 1-diphosphate (R01049, EC 2.7.6.1). Catalysed by ribose-phosphate pyrophosphokinase: prs (ArsFIN_17040).
  3-Methyl-2-oxobutanoic acid => alpha-Isopropylmalate. alpha-Isopropylmalate + CoA <=> Acetyl-CoA + 3-Methyl-2-oxobutanoic acid + H2O (R01213, EC 2.3.3.13). Catalysed by 2-isopropylmalate synthase: leuA (ArsFIN_32240).
  alpha-Isopropylmalate => (2R,3S)-3-Isopropylmalate. (2R,3S)-3-Isopropylmalate <=> alpha-Isopropylmalate (R10170, EC 4.2.1.33). Catalysed by 3-isopropylmalate/(R)-2-methylmalate dehydratase large subunit: leuC1; 3-isopropylmalate/(R)-2-methylmalate dehydratase small subunit: leuD.
  (2R,3S)-3-Isopropylmalate => 4-Methyl-2-oxopentanoate. (2R,3S)-3-Isopropylmalate + NAD+ <=> 4-Methyl-2-oxopentanoate + CO2 + NADH + H+ (R10052, EC 1.1.1.85). Catalysed by 3-isopropylmalate dehydrogenase: leuB.
  L-Aspartate <=> Oxaloacetate. L-Aspartate + 2-Oxoglutarate <=> Oxaloacetate + L-Glutamate (R00355, EC 2.6.1.1). Catalysed by aspartate aminotransferase: aspC.
  L-Aspartate => L-Asparagine. ATP + L-Aspartate + Ammonia <=> AMP + Diphosphate + L-Asparagine (R00483, EC 6.3.1.1). Catalysed by aspartate--ammonia ligase: asnA (ArsFIN_01730).
  L-Glutamate => L-Glutamine. ATP + L-Glutamate + Ammonia <=> ADP + Orthophosphate + L-Glutamine (R00253, EC 6.3.1.2). Catalysed by glutamine synthetase: glnA (ArsFIN_35970).
  Glycine <=> L-Serine. 5,10-Methylenetetrahydrofolate + Glycine + H2O <=> Tetrahydrofolate + L-Serine (R00945, EC 2.1.2.1). Catalysed by glycine hydroxymethyltransferase: glyA (ArsFIN_29480).
  L-Serine => Pyruvate. L-Serine <=> Pyruvate + Ammonia (R00220, EC 4.3.1.17, 4.3.1.19). Catalysed by L-serine dehydratase: sdaB (ArsFIN_12580), sdaA (ArsFIN_16630); threonine dehydratase: ilvA.
  2-Oxoglutarate <=> L-Glutamate. L-Alanine + 2-Oxoglutarate <=> Pyruvate + L-Glutamate (R00258, EC 2.6.1.2). Catalysed by alanine-synthesizing transaminase: alaA (ArsFIN_26450).
  (S)-1-Pyrroline-5-carboxylate => L-Proline. L-Proline + NAD+ <=> (S)-1-Pyrroline-5-carboxylate + NADH + H+ (R01248, EC 1.5.1.2). Catalysed by pyrroline-5-carboxylate reductase: proC.
  O-Phospho-L-serine => L-Cysteine. O-Phospho-L-serine + Hydrogen sulfide <=> L-Cysteine + Orthophosphate (R07274, EC 2.5.1.47). Catalysed by cysteine synthase: cysK.
  O-Acetyl-L-serine => S-Sulfo-L-cysteine. O-Acetyl-L-serine + Thiosulfate <=> S-Sulfo-L-cysteine + Acetate (R03132, EC 2.5.1.144). Catalysed by S-sulfo-L-cysteine synthase (O-acetyl-L-serine-dependent): cysM (ArsFIN_29210).
  L-Leucine <=> 4-Methyl-2-oxopentanoate. L-Leucine + 2-Oxoglutarate <=> 4-Methyl-2-oxopentanoate + L-Glutamate (R01090, EC 2.6.1.42). Catalysed by branched-chain amino acid aminotransferase: ilvE.

[Modules complete in this genome]
  Valine/isoleucine biosynthesis, pyruvate => valine / 2-oxobutanoate => isoleucine (M00019)
  Serine biosynthesis, glycerate-3P => serine (M00020)
  Cysteine biosynthesis, serine => cysteine (M00021)
  Shikimate pathway, phosphoenolpyruvate + erythrose-4P => chorismate (M00022)
  Tryptophan biosynthesis, chorismate => tryptophan (M00023)
  Phenylalanine biosynthesis, chorismate => phenylpyruvate => phenylalanine (M00024)
  Tyrosine biosynthesis, chorismate => HPP => tyrosine (M00025)
  Citrate cycle, first carbon oxidation, oxaloacetate => 2-oxoglutarate (M00010)
  Glycolysis, core module involving three-carbon compounds (M00002)
  PRPP biosynthesis, ribose-5P => PRPP (M00005)
  Pentose phosphate pathway, non-oxidative phase, fructose-6P => ribose-5P (M00007)
  Proline biosynthesis, glutamate => proline (M00015)
  Threonine biosynthesis, aspartate => homoserine => threonine (M00018)
  Isoleucine biosynthesis, threonine => 2-oxobutanoate => isoleucine (M00570)
  Leucine biosynthesis, 2-oxoisovalerate => 2-oxoisocaproate (M00432)
